Purine synthesis in Escherichia coli DEC4C
Subsystem of AGORA2 Escherichia coli DEC4C, a genome-scale metabolic model of Escherichia coli DEC4C, version 2.01. It holds 13 reactions and 20 genes.

1. adenylsuccinate lyase (ADSL1r), EC 4.3.2.2
   N6-(1,2-Dicarboxyethyl)-AMP <=> AMP + Fumarate  (cytosol)
   Genes: (BC28_RS18985 or WP_000423729.1) or (BC28_RS18985 or WP_000423729.1)

2. adenylosuccinate lyase (ADSL2r), EC 4.3.2.2
   (S)-2-[5-Amino-1-(5-phospho-D-ribosyl)imidazole-4-carboxamido]succinate <=> 5-Amino-1-(5-Phospho-D-ribosyl)imidazole-4-carboxamide + Fumarate  (cytosol)
   Genes: (BC28_RS18985 or WP_000423729.1) or (BC28_RS18985 or WP_000423729.1)

3. Phosphoribosylaminoimidazolecarboxamide Formyltransferase (AICART), EC 2.1.2.3
   10-Formyltetrahydrofolate + 5-Amino-1-(5-Phospho-D-ribosyl)imidazole-4-carboxamide <=> 5-Formamido-1-(5-phospho-D-ribosyl)imidazole-4-carboxamide + 5,6,7,8-Tetrahydrofolate  (cytosol)
   Genes: (BC28_RS28910 or BC28_RS00165) and (BC28_RS00165 or BC28_RS28910)

4. IMP Cyclohydrolase (IMPC), EC 2.1.2.3, 3.5.4.10
   Water + IMP <=> 5-Formamido-1-(5-phospho-D-ribosyl)imidazole-4-carboxamide  (cytosol)
   Genes: (BC28_RS28910 or BC28_RS00165) and (BC28_RS28910 or BC28_RS00165)

5. Glutamine Phosphoribosyldiphosphate Amidotransferase (GLUPRT), EC 2.4.2.14
   L-glutamine + Water + 5-Phospho-alpha-D-ribose 1-diphosphate => L-glutamate + Diphosphate + 5-Phospho-beta-D-ribosylamine  (cytosol)
   Genes: (BC28_RS11725 or WP_000334221.1) or BC28_RS15985

6. phosphoribosylglycinamide synthetase (PRAGS), EC 6.3.4.13
   ATP + Glycine + 5-Phospho-beta-D-ribosylamine => ADP + N1-(5-Phospho-D-ribosyl)glycinamide + proton + hydrogenphosphate  (cytosol)
   Genes: WP_000866861.1 or BC28_RS00170

7. phosphoribosylglycinamide formyltransferase, irreversible (GARFTi), EC 2.1.2.2
   10-Formyltetrahydrofolate + N1-(5-Phospho-D-ribosyl)glycinamide => N2-Formyl-N1-(5-phospho-D-ribosyl)glycinamide + proton + 5,6,7,8-Tetrahydrofolate  (cytosol)
   Genes: (WP_001028610.1 or BC28_RS10900) or (BC28_RS10900 or WP_001028610.1)

8. Phosphoribosylformylglycinamidine Synthase (PRFGS), EC 6.3.5.3
   ATP + N2-Formyl-N1-(5-phospho-D-ribosyl)glycinamide + L-glutamine + Water => ADP + 2-(Formamido)-N1-(5-phospho-D-ribosyl)acetamidine + L-glutamate + proton + hydrogenphosphate  (cytosol)
   Genes: BC28_RS10585 and BC28_RS10585 and unknown gene

9. phosphoribosylaminoimidazole synthase (PRAIS), EC 6.3.3.1
   ATP + 2-(Formamido)-N1-(5-phospho-D-ribosyl)acetamidine => ADP + 5-amino-1-(5-phospho-D-ribosyl)imidazole + 2 proton + hydrogenphosphate  (cytosol)
   Genes: (BC28_RS10905 or WP_001301832.1) or (WP_001301832.1 or BC28_RS10905)

10. Phosphoribosylaminoimidazole carboxylase (AIRC4), EC 4.1.1.21
   5-amino-1-(5-phospho-D-ribosyl)imidazole + ATP + Bicarbonate => 5-amino-1-(5-phospho-D-ribosyl)imidazole-4-carboxylate + ADP + proton + hydrogenphosphate  (cytosol)
   Genes: BC28_RS22995 and BC28_RS22990

11. phosphoribosylaminoimidazolesuccinocarboxamide synthase (PRASCSi), EC 6.3.2.6
   5-amino-1-(5-phospho-D-ribosyl)imidazole-4-carboxylate + L-aspartate + ATP => (S)-2-[5-Amino-1-(5-phospho-D-ribosyl)imidazole-4-carboxamido]succinate + ADP + proton + hydrogenphosphate  (cytosol)
   Genes: BC28_RS11010 or (WP_001301832.1 or BC28_RS10905)

12. GAR transformylase-T (GART), EC 2.1.2.-
   ATP + Formate + N1-(5-Phospho-D-ribosyl)glycinamide => ADP + N2-Formyl-N1-(5-phospho-D-ribosyl)glycinamide + proton + hydrogenphosphate  (cytosol)
   Genes: BC28_RS14410 or WP_000173471.1

13. Insosine Kinase (INSK), EC 2.7.1.73
   ATP + Inosine => ADP + proton + IMP  (cytosol)
   Genes: BC28_RS23145